# Valine, leucine and isoleucine degradation - Bacillus sp. 1NLA3E
KEGG pathway baci00280
Organism: Bacillus sp. 1NLA3E (Prokaryotes > Bacteria > Bacilli > Bacillus)
Genes are placed on KEGG's reference pathway by orthology. The organism may not use every step.
Class: Metabolism > Amino acid metabolism

Leucine degradation, leucine => acetoacetate + acetyl-CoA (module M00036, partly present)
1. L-Leucine <=> 4-Methyl-2-oxopentanoate. L-Leucine + 2-Oxoglutarate <=> 4-Methyl-2-oxopentanoate + L-Glutamate (R01090, EC 2.6.1.42). Catalysed by branched-chain amino acid aminotransferase: B1NLA3E_12665.
2. 4-Methyl-2-oxopentanoate + Enzyme N6-(lipoyl)lysine => [Dihydrolipoyllysine-residue (2-methylpropanoyl)transferase] S-(3-methylbutanoyl)dihydrolipoyllysine. 4-Methyl-2-oxopentanoate + Thiamin diphosphate <=> 3-Methyl-1-hydroxybutyl-ThPP + CO2 (R07601, EC 1.2.4.4). Catalysed by 2-oxoisovalerate dehydrogenase E1 component subunit alpha: B1NLA3E_15375; 2-oxoisovalerate dehydrogenase E1 component subunit beta: B1NLA3E_15370. Then: 3-Methyl-1-hydroxybutyl-ThPP + Enzyme N6-(lipoyl)lysine <=> [Dihydrolipoyllysine-residue (2-methylpropanoyl)transferase] S-(3-methylbutanoyl)dihydrolipoyllysine + Thiamin diphosphate (R07602, EC 1.2.4.4). Catalysed by 2-oxoisovalerate dehydrogenase E1 component subunit alpha: B1NLA3E_15375; 2-oxoisovalerate dehydrogenase E1 component subunit beta: B1NLA3E_15370.
3. [Dihydrolipoyllysine-residue (2-methylpropanoyl)transferase] S-(3-methylbutanoyl)dihydrolipoyllysine => 3-Methylbutanoyl-CoA + Enzyme N6-(dihydrolipoyl)lysine. 3-Methylbutanoyl-CoA + Enzyme N6-(dihydrolipoyl)lysine <=> CoA + [Dihydrolipoyllysine-residue (2-methylpropanoyl)transferase] S-(3-methylbutanoyl)dihydrolipoyllysine (R04097, EC 2.3.1.168). Catalysed by 2-oxoisovalerate dehydrogenase E2 component (dihydrolipoyl transacylase): B1NLA3E_15365.
4. Enzyme N6-(dihydrolipoyl)lysine => Enzyme N6-(lipoyl)lysine. Enzyme N6-(dihydrolipoyl)lysine + NAD+ <=> Enzyme N6-(lipoyl)lysine + NADH + H+ (R07618, EC 1.8.1.4). Catalysed by dihydrolipoyl dehydrogenase: B1NLA3E_05740, acoL (B1NLA3E_12370), B1NLA3E_15380.
5. From the product of step 3: 3-Methylbutanoyl-CoA => 3-Methylcrotonyl-CoA. Reaction R04095. No gene is listed for this step.
6. 3-Methylcrotonyl-CoA => 3-Methylglutaconyl-CoA. Reaction R04138. No gene is listed for this step.
7. 3-Methylglutaconyl-CoA <=> (S)-3-Hydroxy-3-methylglutaryl-CoA. Reaction R02085. No gene is listed for this step.
8. (S)-3-Hydroxy-3-methylglutaryl-CoA => Acetoacetate. (S)-3-Hydroxy-3-methylglutaryl-CoA <=> Acetyl-CoA + Acetoacetate (R01360, EC 4.1.3.4). Catalysed by hydroxymethylglutaryl-CoA lyase: B1NLA3E_07740.

Propanoyl-CoA metabolism, propanoyl-CoA => succinyl-CoA (module M00741, partly present)
1. Propanoyl-CoA => (S)-Methylmalonyl-CoA. ATP + Propanoyl-CoA + HCO3- <=> ADP + Orthophosphate + (S)-Methylmalonyl-CoA (R01859, EC 6.4.1.3). Catalysed by propionyl-CoA carboxylase beta subunit: B1NLA3E_15320.
2. (S)-Methylmalonyl-CoA <=> (R)-Methylmalonyl-CoA. (R)-Methylmalonyl-CoA <=> (S)-Methylmalonyl-CoA (R02765, EC 5.1.99.1). Catalysed by methylmalonyl-CoA/ethylmalonyl-CoA epimerase: B1NLA3E_15325.
3. (R)-Methylmalonyl-CoA <=> Succinyl-CoA (R00833, EC 5.4.99.2). Catalysed by methylmalonyl-CoA mutase: B1NLA3E_15350, B1NLA3E_15355.

Further reactions
  L-Leucine <=> 4-Methyl-2-oxopentanoate. L-Leucine + H2O + NAD+ <=> 4-Methyl-2-oxopentanoate + Ammonia + NADH + H+ (R01088, EC 1.4.1.9). Catalysed by leucine dehydrogenase: B1NLA3E_15390.
  3-Methyl-2-oxobutanoic acid + Thiamin diphosphate => 2-Methyl-1-hydroxypropyl-ThPP. 3-Methyl-2-oxobutanoic acid + Thiamin diphosphate <=> 2-Methyl-1-hydroxypropyl-ThPP + CO2 (R07599, EC 1.2.4.4). Catalysed by 2-oxoisovalerate dehydrogenase E1 component subunit alpha: B1NLA3E_15375; 2-oxoisovalerate dehydrogenase E1 component subunit beta: B1NLA3E_15370.
  2-Methyl-1-hydroxypropyl-ThPP + Enzyme N6-(lipoyl)lysine <=> [Dihydrolipoyllysine-residue (2-methylpropanoyl)transferase] S-(2-methylpropanoyl)dihydrolipoyllysine + Thiamin diphosphate (R07600, EC 1.2.4.4). Catalysed by 2-oxoisovalerate dehydrogenase E1 component subunit alpha: B1NLA3E_15375; 2-oxoisovalerate dehydrogenase E1 component subunit beta: B1NLA3E_15370.
  (S)-3-Methyl-2-oxopentanoic acid + Thiamin diphosphate => 2-Methyl-1-hydroxybutyl-ThPP. (S)-3-Methyl-2-oxopentanoic acid + Thiamin diphosphate <=> 2-Methyl-1-hydroxybutyl-ThPP + CO2 (R07603, EC 1.2.4.4). Catalysed by 2-oxoisovalerate dehydrogenase E1 component subunit alpha: B1NLA3E_15375; 2-oxoisovalerate dehydrogenase E1 component subunit beta: B1NLA3E_15370.
  Enzyme N6-(lipoyl)lysine + 2-Methyl-1-hydroxybutyl-ThPP => [Dihydrolipoyllysine-residue (2-methylpropanoyl)transferase] S-(2-methylbutanoyl)dihydrolipoyllysine + Thiamin diphosphate. 2-Methyl-1-hydroxybutyl-ThPP + Enzyme N6-(lipoyl)lysine <=> [Dihydrolipoyllysine-residue (2-methylpropanoyl)transferase] S-(2-methylbutanoyl)dihydrolipoyllysine + Thiamin diphosphate (R07604, EC 1.2.4.4). Catalysed by 2-oxoisovalerate dehydrogenase E1 component subunit alpha: B1NLA3E_15375; 2-oxoisovalerate dehydrogenase E1 component subunit beta: B1NLA3E_15370.
  [Dihydrolipoyllysine-residue (2-methylpropanoyl)transferase] S-(2-methylbutanoyl)dihydrolipoyllysine => (S)-2-Methylbutanoyl-CoA + Enzyme N6-(dihydrolipoyl)lysine. (S)-2-Methylbutanoyl-CoA + Enzyme N6-(dihydrolipoyl)lysine <=> CoA + [Dihydrolipoyllysine-residue (2-methylpropanoyl)transferase] S-(2-methylbutanoyl)dihydrolipoyllysine (R03174, EC 2.3.1.168). Catalysed by 2-oxoisovalerate dehydrogenase E2 component (dihydrolipoyl transacylase): B1NLA3E_15365.
  (S)-2-Methylbutanoyl-CoA => 2-Methylbut-2-enoyl-CoA. (S)-2-Methylbutanoyl-CoA + Acceptor <=> 2-Methylbut-2-enoyl-CoA + Reduced acceptor (R03172, EC 1.3.8.1). Catalysed by butyryl-CoA dehydrogenase: B1NLA3E_21650.
  2-Methylacetoacetyl-CoA => Propanoyl-CoA + Acetyl-CoA. Propanoyl-CoA + Acetyl-CoA <=> CoA + 2-Methylacetoacetyl-CoA (R00927, EC 2.3.1.16). Catalysed by acetyl-CoA acyltransferase: B1NLA3E_18815.
  Acetyl-CoA <=> Acetoacetyl-CoA. 2 Acetyl-CoA <=> CoA + Acetoacetyl-CoA (R00238, EC 2.3.1.16, 2.3.1.9). Catalysed by acetyl-CoA C-acetyltransferase: B1NLA3E_20505, B1NLA3E_21665; acetyl-CoA acyltransferase: B1NLA3E_18815.
  [Dihydrolipoyllysine-residue (2-methylpropanoyl)transferase] S-(2-methylpropanoyl)dihydrolipoyllysine => 2-Methylpropanoyl-CoA + Enzyme N6-(dihydrolipoyl)lysine. 2-Methylpropanoyl-CoA + Enzyme N6-(dihydrolipoyl)lysine <=> CoA + [Dihydrolipoyllysine-residue (2-methylpropanoyl)transferase] S-(2-methylpropanoyl)dihydrolipoyllysine (R02662, EC 2.3.1.168). Catalysed by 2-oxoisovalerate dehydrogenase E2 component (dihydrolipoyl transacylase): B1NLA3E_15365.
  2-Methylpropanoyl-CoA => 2-Methylprop-2-enoyl-CoA. 2-Methylpropanoyl-CoA + Acceptor <=> 2-Methylprop-2-enoyl-CoA + Reduced acceptor (R02661, EC 1.3.8.1). Catalysed by butyryl-CoA dehydrogenase: B1NLA3E_21650.
  (S)-3-Hydroxyisobutyrate <=> (S)-Methylmalonate semialdehyde. (S)-3-Hydroxyisobutyrate + NAD+ <=> (S)-Methylmalonate semialdehyde + NADH + H+ (R05066, EC 1.1.1.31). Catalysed by 3-hydroxyisobutyrate dehydrogenase: B1NLA3E_12480.
  Acetoacetate <=> Acetoacetyl-CoA. Succinyl-CoA + Acetoacetate <=> Succinate + Acetoacetyl-CoA (R00410, EC 2.8.3.5). Catalysed by 3-oxoacid CoA-transferase subunit A: B1NLA3E_07755; 3-oxoacid CoA-transferase subunit B: B1NLA3E_07760.
  L-Valine <=> 3-Methyl-2-oxobutanoic acid. L-Valine + 2-Oxoglutarate <=> 3-Methyl-2-oxobutanoic acid + L-Glutamate (R01214, EC 2.6.1.42). Catalysed by branched-chain amino acid aminotransferase: B1NLA3E_12665.
  L-Valine <=> 3-Methyl-2-oxobutanoic acid. L-Valine + H2O + NAD+ <=> 3-Methyl-2-oxobutanoic acid + Ammonia + NADH + H+ (R01434, EC 1.4.1.9). Catalysed by leucine dehydrogenase: B1NLA3E_15390.
  2-Methyl-3-oxopropanoate => Propanoyl-CoA. 2-Methyl-3-oxopropanoate + CoA + NAD+ <=> Propanoyl-CoA + CO2 + NADH + H+ (R00922, EC 1.2.1.27). Catalysed by malonate-semialdehyde dehydrogenase (acetylating) / methylmalonate-semialdehyde dehydrogenase: B1NLA3E_11155, B1NLA3E_17930.
  L-Isoleucine => (S)-3-Methyl-2-oxopentanoic acid. L-Isoleucine + H2O + Oxygen <=> (S)-3-Methyl-2-oxopentanoic acid + Ammonia + Hydrogen peroxide (R02197, EC 1.4.3.2). Catalysed by L-amino-acid oxidase: B1NLA3E_08980.
  L-Isoleucine <=> (S)-3-Methyl-2-oxopentanoic acid. L-Isoleucine + 2-Oxoglutarate <=> (S)-3-Methyl-2-oxopentanoic acid + L-Glutamate (R02199, EC 2.6.1.42). Catalysed by branched-chain amino acid aminotransferase: B1NLA3E_12665.
